A KEGG organism pathway
Organism: Maribacter cobaltidurans (Prokaryotes > Bacteria > Bacteroidota > Maribacter)
Projected from a reference pathway through KEGG orthologs, so not all of it need apply to this organism.

Reaction sequence 1:
Step 1: L-Glutamate => L-Glutamyl-tRNA(Glu). tRNA(Glu) + L-Glutamate + ATP <=> L-Glutamyl-tRNA(Glu) + Diphosphate + AMP (R05578, EC 6.1.1.17). Catalysed by glutamyl-tRNA synthetase: CJ263_08320.
Step 2: L-Glutamyl-tRNA(Glu) => (S)-4-Amino-5-oxopentanoate. L-Glutamyl-tRNA(Glu) + NADPH + H+ <=> (S)-4-Amino-5-oxopentanoate + tRNA(Glu) + NADP+ (R04109, EC 1.2.1.70). Catalysed by glutamyl-tRNA reductase: hemA (CJ263_07445).
Step 3: (S)-4-Amino-5-oxopentanoate => 5-Aminolevulinate. 5-Aminolevulinate <=> (S)-4-Amino-5-oxopentanoate (R02272, EC 5.4.3.8). Catalysed by glutamate-1-semialdehyde 2,1-aminomutase: hemL (CJ263_12640).
Step 4: 5-Aminolevulinate => Porphobilinogen. 2 5-Aminolevulinate <=> Porphobilinogen + 2 H2O (R00036, EC 4.2.1.24). Catalysed by porphobilinogen synthase: CJ263_07485.
Step 5: Porphobilinogen => Hydroxymethylbilane. 4 Porphobilinogen + H2O <=> Hydroxymethylbilane + 4 Ammonia (R00084, EC 2.5.1.61). Catalysed by hydroxymethylbilane synthase: CJ263_07450.
Step 6: Hydroxymethylbilane => Uroporphyrinogen III. Hydroxymethylbilane <=> Uroporphyrinogen III + H2O (R03165, EC 4.2.1.75). Catalysed by uroporphyrinogen-III synthase: CJ263_10015.
Step 7: Uroporphyrinogen III => Coproporphyrinogen III. Uroporphyrinogen III <=> Coproporphyrinogen III + 4 CO2 (R03197, EC 4.1.1.37). Catalysed by uroporphyrinogen decarboxylase: hemE (CJ263_07460).
Step 8: Coproporphyrinogen III => Protoporphyrinogen IX. Coproporphyrinogen III + Oxygen <=> Protoporphyrinogen IX + 2 CO2 + 2 H2O (R03220, EC 1.3.3.3). Catalysed by coproporphyrinogen III oxidase: CJ263_07470. Alternatively: Coproporphyrinogen III + 2 S-Adenosyl-L-methionine <=> Protoporphyrinogen IX + 2 CO2 + 2 L-Methionine + 2 5'-Deoxyadenosine (R06895, EC 1.3.98.3). Catalysed by oxygen-independent coproporphyrinogen III oxidase: hemN (CJ263_05295).
Step 9: Protoporphyrinogen IX => Protoporphyrin. Protoporphyrinogen IX + 3 Acceptor <=> Protoporphyrin + 3 Reduced acceptor (R12605, EC 1.3.99.-). Catalysed by protoporphyrinogen IX oxidase: CJ263_07390.
Step 10: Protoporphyrin => Heme. Protoporphyrin + Fe2+ <=> Heme + 2 H+ (R00310, EC 4.98.1.1). Catalysed by protoporphyrin/coproporphyrin ferrochelatase: CJ263_07425.

Reaction sequence 2:
Step 1: UMP <=> UDP. ATP + UMP <=> ADP + UDP (R00158, EC 2.7.4.22). Catalysed by uridylate kinase: CJ263_04400.
Step 2: UDP <=> UTP. ATP + UDP <=> ADP + UTP (R00156, EC 2.7.4.6). Catalysed by nucleoside-diphosphate kinase: CJ263_00915.
Step 3: UTP => CTP. ATP + UTP + Ammonia <=> ADP + Orthophosphate + CTP (R00571, EC 6.3.4.2). Catalysed by CTP synthase: CJ263_14750. Alternatively: ATP + UTP + L-Glutamine + H2O <=> ADP + Orthophosphate + CTP + L-Glutamate (R00573, EC 6.3.4.2). Catalysed by CTP synthase: CJ263_14750.
Step 4: CTP <=> CDP. ATP + CDP <=> ADP + CTP (R00570, EC 2.7.4.6). Catalysed by nucleoside-diphosphate kinase: CJ263_00915.

Reaction sequence 3:
Step 1: L-Valine <=> 3-Methyl-2-oxobutanoic acid. L-Valine + 2-Oxoglutarate <=> 3-Methyl-2-oxobutanoic acid + L-Glutamate (R01214, EC 2.6.1.42). Catalysed by branched-chain amino acid aminotransferase: CJ263_02265, CJ263_20010.
Step 2: 3-Methyl-2-oxobutanoic acid => 2-Dehydropantoate. 5,10-Methylenetetrahydrofolate + 3-Methyl-2-oxobutanoic acid + H2O <=> Tetrahydrofolate + 2-Dehydropantoate (R01226, EC 2.1.2.11). Catalysed by 3-methyl-2-oxobutanoate hydroxymethyltransferase: panB (CJ263_18415).
Step 3: 2-Dehydropantoate => (R)-Pantoate. (R)-Pantoate + NADP+ <=> 2-Dehydropantoate + NADPH + H+ (R02472, EC 1.1.1.169). Catalysed by 2-dehydropantoate 2-reductase: CJ263_01415.
Step 4: New starting compound: L-Aspartate => beta-Alanine. L-Aspartate <=> beta-Alanine + CO2 (R00489, EC 4.1.1.11). Catalysed by aspartate 1-decarboxylase: CJ263_09580.
Step 5: (R)-Pantoate + beta-Alanine => Pantothenate. ATP + (R)-Pantoate + beta-Alanine <=> AMP + Diphosphate + Pantothenate (R02473, EC 6.3.2.1). Catalysed by pantoate--beta-alanine ligase: CJ263_09585.

Reaction sequence 4:
Step 1: Pantothenate => D-4'-Phosphopantothenate. ATP + Pantothenate <=> ADP + D-4'-Phosphopantothenate (R03018, EC 2.7.1.33). Catalysed by type III pantothenate kinase: CJ263_10715.
Step 2: D-4'-Phosphopantothenate => (R)-4'-Phosphopantothenoyl-L-cysteine. CTP + D-4'-Phosphopantothenate + L-Cysteine <=> CMP + Diphosphate + (R)-4'-Phosphopantothenoyl-L-cysteine (R04231, EC 6.3.2.5). Catalysed by phosphopantothenoylcysteine decarboxylase / phosphopantothenate---cysteine ligase: coaBC (CJ263_18170).
Step 3: (R)-4'-Phosphopantothenoyl-L-cysteine => Pantetheine 4'-phosphate. (R)-4'-Phosphopantothenoyl-L-cysteine <=> Pantetheine 4'-phosphate + CO2 (R03269, EC 4.1.1.36). Catalysed by phosphopantothenoylcysteine decarboxylase / phosphopantothenate---cysteine ligase: coaBC.
Step 4: Pantetheine 4'-phosphate => Dephospho-CoA. ATP + Pantetheine 4'-phosphate <=> Diphosphate + Dephospho-CoA (R03035, EC 2.7.7.3). Catalysed by pantetheine-phosphate adenylyltransferase: CJ263_14170.
Step 5: Dephospho-CoA => CoA. ATP + Dephospho-CoA <=> ADP + CoA (R00130, EC 2.7.1.24). Catalysed by dephospho-CoA kinase: CJ263_18200.

Reaction sequence 5:
Step 1: Pimeloyl-[acyl-carrier protein] => 8-Amino-7-oxononanoate. Pimeloyl-[acyl-carrier protein] + L-Alanine <=> 8-Amino-7-oxononanoate + Acyl-carrier protein + CO2 (R10124, EC 2.3.1.47). Catalysed by 8-amino-7-oxononanoate synthase: CJ263_09650, CJ263_16840.
Step 2: New starting compound: Pimeloyl-CoA => 8-Amino-7-oxononanoate. Pimeloyl-CoA + L-Alanine <=> 8-Amino-7-oxononanoate + CoA + CO2 (R03210, EC 2.3.1.47). Catalysed by 8-amino-7-oxononanoate synthase: CJ263_09650, CJ263_16840.
Step 3: 8-Amino-7-oxononanoate => 7,8-Diaminononanoate. S-Adenosyl-L-methionine + 8-Amino-7-oxononanoate <=> S-Adenosyl-4-methylthio-2-oxobutanoate + 7,8-Diaminononanoate (R03231, EC 2.6.1.62). Catalysed by adenosylmethionine---8-amino-7-oxononanoate aminotransferase: bioA (CJ263_09670).
Step 4: 7,8-Diaminononanoate => Dethiobiotin. ATP + 7,8-Diaminononanoate + CO2 <=> ADP + Orthophosphate + Dethiobiotin (R03182, EC 6.3.3.3). Catalysed by dethiobiotin synthetase: bioD (CJ263_09660).
Step 5: Dethiobiotin => Biotin. Dethiobiotin + Sulfur donor + 2 S-Adenosyl-L-methionine + 2 e- + 2 H+ <=> Biotin + 2 L-Methionine + 2 5'-Deoxyadenosine (R01078, EC 2.8.1.6). Catalysed by biotin synthase: bioB (CJ263_09680).

Reaction sequence 6:
Step 1: IMP => N6-(1,2-Dicarboxyethyl)-AMP. GTP + IMP + L-Aspartate <=> GDP + Orthophosphate + N6-(1,2-Dicarboxyethyl)-AMP (R01135, EC 6.3.4.4). Catalysed by adenylosuccinate synthase: CJ263_01025.
Step 2: N6-(1,2-Dicarboxyethyl)-AMP => AMP. N6-(1,2-Dicarboxyethyl)-AMP <=> Fumarate + AMP (R01083, EC 4.3.2.2). Catalysed by adenylosuccinate lyase: CJ263_17760.
Step 3: AMP => ADP. ATP + AMP <=> 2 ADP (R00127, EC 2.7.4.3). Catalysed by adenylate kinase: CJ263_03785.
Step 4: ADP => ATP. ATP + NDP <=> ADP + Nucleoside triphosphate (R00331, EC 2.7.4.6). Catalysed by nucleoside-diphosphate kinase: CJ263_00915.

Reaction sequence 7:
Step 1: Octanoyl-[acp] => [Lipoyl-carrier protein E2]-N6-octanoyl-L-lysine. Octanoyl-[acp] + Lipoyl-carrier protein E2 <=> [Lipoyl-carrier protein E2]-N6-octanoyl-L-lysine + Acyl-carrier protein (R12427, EC 2.3.1.181). Catalysed by lipoyl(octanoyl) transferase: CJ263_12750.
Step 2: [Lipoyl-carrier protein E2]-N6-octanoyl-L-lysine => Enzyme N6-(dihydrolipoyl)lysine. [Lipoyl-carrier protein E2]-N6-octanoyl-L-lysine + [Fe-S] cluster scaffold protein carrying a [4Fe-4S]2+ cluster + 2 S-Adenosyl-L-methionine + 2 Reduced [2Fe-2S] ferredoxin + 8 H+ <=> Enzyme N6-(dihydrolipoyl)lysine + [Fe-S] cluster scaffold protein + 2 Hydrogen sulfide + 4 Fe2+ + 2 L-Methionine + 2 5'-Deoxyadenosine + 2 Oxidized [2Fe-2S] ferredoxin (R12423, EC 2.8.1.8). Catalysed by lipoyl synthase: lipA (CJ263_14020).
Step 3: From the substrate of step 1: Octanoyl-[acp] => [Glycine cleavage system H]-N6-octanoyl-L-lysine. Octanoyl-[acp] + Glycine cleavage system H <=> [Glycine cleavage system H]-N6-octanoyl-L-lysine + Acyl-carrier protein (R12428, EC 2.3.1.181). Catalysed by lipoyl(octanoyl) transferase: CJ263_12750.
Step 4: [Glycine cleavage system H]-N6-octanoyl-L-lysine => Dihydrolipoylprotein. [Glycine cleavage system H]-N6-octanoyl-L-lysine + [Fe-S] cluster scaffold protein carrying a [4Fe-4S]2+ cluster + 2 S-Adenosyl-L-methionine + 2 Reduced [2Fe-2S] ferredoxin + 8 H+ <=> Dihydrolipoylprotein + [Fe-S] cluster scaffold protein + 2 Hydrogen sulfide + 4 Fe2+ + 2 L-Methionine + 2 5'-Deoxyadenosine + 2 Oxidized [2Fe-2S] ferredoxin (R12424, EC 2.8.1.8). Catalysed by lipoyl synthase: lipA.

Reaction sequence 8 (genes listed for only part of it):
Step 1: GTP => 2,5-Diamino-6-(5-phospho-D-ribosylamino)pyrimidin-4(3H)-one. GTP + 4 H2O <=> Formate + 2,5-Diamino-6-(5-phospho-D-ribosylamino)pyrimidin-4(3H)-one + 2 Orthophosphate (R00425, EC 3.5.4.25). Catalysed by 3,4-dihydroxy 2-butanone 4-phosphate synthase / GTP cyclohydrolase II: ribB (CJ263_00040).
Step 2: 2,5-Diamino-6-(5-phospho-D-ribosylamino)pyrimidin-4(3H)-one => 5-Amino-6-(5'-phosphoribosylamino)uracil. 2,5-Diamino-6-(5-phospho-D-ribosylamino)pyrimidin-4(3H)-one + H2O <=> 5-Amino-6-(5'-phosphoribosylamino)uracil + Ammonia (R03459, EC 3.5.4.26). Catalysed by diaminohydroxyphosphoribosylaminopyrimidine deaminase / 5-amino-6-(5-phosphoribosylamino)uracil reductase: ribD (CJ263_18020).
Step 3: 5-Amino-6-(5'-phosphoribosylamino)uracil => 5-Amino-6-(5'-phospho-D-ribitylamino)uracil. 5-Amino-6-(5'-phospho-D-ribitylamino)uracil + NADP+ <=> 5-Amino-6-(5'-phosphoribosylamino)uracil + NADPH + H+ (R03458, EC 1.1.1.193). Catalysed by diaminohydroxyphosphoribosylaminopyrimidine deaminase / 5-amino-6-(5-phosphoribosylamino)uracil reductase: ribD.
Step 4: 5-Amino-6-(5'-phospho-D-ribitylamino)uracil => 5-Amino-6-(1-D-ribitylamino)uracil. Reaction R07280. No gene is listed for this step.
Step 5: New starting compound: D-Ribulose 5-phosphate => L-3,4-Dihydroxybutan-2-one 4-phosphate. D-Ribulose 5-phosphate <=> L-3,4-Dihydroxybutan-2-one 4-phosphate + Formate (R07281, EC 4.1.99.12). Catalysed by 3,4-dihydroxy 2-butanone 4-phosphate synthase / GTP cyclohydrolase II: ribB.
Step 6: 5-Amino-6-(1-D-ribitylamino)uracil + L-3,4-Dihydroxybutan-2-one 4-phosphate => 6,7-Dimethyl-8-(D-ribityl)lumazine. 5-Amino-6-(1-D-ribitylamino)uracil + L-3,4-Dihydroxybutan-2-one 4-phosphate <=> 6,7-Dimethyl-8-(D-ribityl)lumazine + 2 H2O + Orthophosphate (R04457, EC 2.5.1.78). Catalysed by 6,7-dimethyl-8-ribityllumazine synthase: CJ263_00890.
Step 7: 6,7-Dimethyl-8-(D-ribityl)lumazine => Riboflavin. 2 6,7-Dimethyl-8-(D-ribityl)lumazine <=> Riboflavin + 5-Amino-6-(1-D-ribitylamino)uracil (R00066, EC 2.5.1.9). Catalysed by riboflavin synthase: CJ263_08660.
Step 8: Riboflavin => FMN. ATP + Riboflavin <=> ADP + FMN (R00549, EC 2.7.1.26). Catalysed by riboflavin kinase / FMN adenylyltransferase: ribF (CJ263_05785).
Step 9: FMN => FAD. ATP + FMN <=> Diphosphate + FAD (R00161, EC 2.7.7.2). Catalysed by riboflavin kinase / FMN adenylyltransferase: ribF.

Reaction sequence 9 (genes listed for only part of it):
Step 1: Malonyl-[acyl-carrier protein] => Malonyl-[acp] methyl ester. Reaction R09543. No gene is listed for this step.
Step 2: Malonyl-[acp] methyl ester => 3-Ketoglutaryl-[acp] methyl ester. Malonyl-[acp] methyl ester + Malonyl-[acyl-carrier protein] <=> 3-Ketoglutaryl-[acp] methyl ester + CO2 + Acyl-carrier protein (R10115, EC 2.3.1.179, 2.3.1.41). Catalysed by 3-oxoacyl-[acyl-carrier-protein] synthase I: CJ263_06040, CJ263_06100; 3-oxoacyl-[acyl-carrier-protein] synthase II: CJ263_06120, fabF (CJ263_08960), CJ263_18650.
Step 3: 3-Ketoglutaryl-[acp] methyl ester => 3-Hydroxyglutaryl-[acp] methyl ester. 3-Ketoglutaryl-[acp] methyl ester + NADPH + H+ <=> 3-Hydroxyglutaryl-[acp] methyl ester + NADP+ (R10116, EC 1.1.1.100). Catalysed by 3-oxoacyl-[acyl-carrier protein] reductase: CJ263_03730, CJ263_06035, fabG (CJ263_18970).
Step 4: 3-Hydroxyglutaryl-[acp] methyl ester => Enoylglutaryl-[acp] methyl ester. 3-Hydroxyglutaryl-[acp] methyl ester <=> Enoylglutaryl-[acp] methyl ester + H2O (R10117, EC 4.2.1.59). Catalysed by 3-hydroxyacyl-[acyl-carrier-protein] dehydratase: CJ263_06065, CJ263_06150, CJ263_13190, CJ263_18645.
Step 5: Enoylglutaryl-[acp] methyl ester => Glutaryl-[acp] methyl ester. Enoylglutaryl-[acp] methyl ester + NADPH + H+ <=> Glutaryl-[acp] methyl ester + NADP+ (R10118, EC 1.3.1.10). Catalysed by enoyl-[acyl-carrier protein] reductase I: CJ263_18185.
Step 6: Glutaryl-[acp] methyl ester => 3-Ketopimeloyl-[acp] methyl ester. Glutaryl-[acp] methyl ester + Malonyl-[acyl-carrier protein] <=> 3-Ketopimeloyl-[acp] methyl ester + CO2 + Acyl-carrier protein (R10119, EC 2.3.1.179, 2.3.1.41). Catalysed by 3-oxoacyl-[acyl-carrier-protein] synthase I: CJ263_06040, CJ263_06100; 3-oxoacyl-[acyl-carrier-protein] synthase II: CJ263_06120, fabF, CJ263_18650.
Step 7: 3-Ketopimeloyl-[acp] methyl ester => 3-Hydroxypimeloyl-[acp] methyl ester. 3-Ketopimeloyl-[acp] methyl ester + NADPH + H+ <=> 3-Hydroxypimeloyl-[acp] methyl ester + NADP+ (R10120, EC 1.1.1.100). Catalysed by 3-oxoacyl-[acyl-carrier protein] reductase: CJ263_03730, CJ263_06035, fabG.
Step 8: 3-Hydroxypimeloyl-[acp] methyl ester => Enoylpimeloyl-[acp] methyl ester. 3-Hydroxypimeloyl-[acp] methyl ester <=> Enoylpimeloyl-[acp] methyl ester + H2O (R10121, EC 4.2.1.59). Catalysed by 3-hydroxyacyl-[acyl-carrier-protein] dehydratase: CJ263_06065, CJ263_06150, CJ263_13190, CJ263_18645.
Step 9: Enoylpimeloyl-[acp] methyl ester => Pimeloyl-[acyl-carrier protein] methyl ester. Enoylpimeloyl-[acp] methyl ester + NADPH + H+ <=> Pimeloyl-[acyl-carrier protein] methyl ester + NADP+ (R10122, EC 1.3.1.10). Catalysed by enoyl-[acyl-carrier protein] reductase I: CJ263_18185.
Step 10: Pimeloyl-[acyl-carrier protein] methyl ester => Pimeloyl-[acyl-carrier protein]. Reaction R09725. No gene is listed for this step.

Reaction sequence 10 (genes listed for only part of it):
Step 1: GTP => Formamidopyrimidine nucleoside triphosphate. GTP + H2O <=> Formamidopyrimidine nucleoside triphosphate (R00428, EC 3.5.4.16). Catalysed by GTP cyclohydrolase IA: CJ263_02835, folE (CJ263_19770).
Step 2: Formamidopyrimidine nucleoside triphosphate => 2,5-Diaminopyrimidine nucleoside triphosphate. Formamidopyrimidine nucleoside triphosphate + H2O <=> 2,5-Diaminopyrimidine nucleoside triphosphate + Formate (R05046, EC 3.5.4.16). Catalysed by GTP cyclohydrolase IA: CJ263_02835, folE.
Step 3: 2,5-Diaminopyrimidine nucleoside triphosphate <=> 2,5-Diamino-6-(5'-triphosphoryl-3',4'-trihydroxy-2'-oxopentyl)-amino-4-oxopyrimidine (R05048, EC 3.5.4.16). Catalysed by GTP cyclohydrolase IA: CJ263_02835, folE.
Step 4: 2,5-Diamino-6-(5'-triphosphoryl-3',4'-trihydroxy-2'-oxopentyl)-amino-4-oxopyrimidine => 7,8-Dihydroneopterin 3'-triphosphate. 7,8-Dihydroneopterin 3'-triphosphate + H2O <=> 2,5-Diamino-6-(5'-triphosphoryl-3',4'-trihydroxy-2'-oxopentyl)-amino-4-oxopyrimidine (R04639, EC 3.5.4.16). Catalysed by GTP cyclohydrolase IA: CJ263_02835, folE.
Step 5: 7,8-Dihydroneopterin 3'-triphosphate => Dihydroneopterin phosphate. Reaction R04638. No gene is listed for this step.
Step 6: Dihydroneopterin phosphate => 7,8-Dihydroneopterin. Reaction R04621. No gene is listed for this step.
- Alternative to steps 5-6: 7,8-Dihydroneopterin 3'-triphosphate => 7,8-Dihydroneopterin. 7,8-Dihydroneopterin 3'-triphosphate + 3 H2O <=> 7,8-Dihydroneopterin + 3 Orthophosphate (R04620, EC 3.1.3.1). Catalysed by alkaline phosphatase: CJ263_05690.
Step 7: 7,8-Dihydroneopterin => 6-(Hydroxymethyl)-7,8-dihydropterin. 7,8-Dihydroneopterin <=> Glycolaldehyde + 6-(Hydroxymethyl)-7,8-dihydropterin (R03504, EC 4.1.2.25). Catalysed by 7,8-dihydroneopterin aldolase/epimerase/oxygenase: folB (CJ263_08245).
Step 8: 6-(Hydroxymethyl)-7,8-dihydropterin => 6-Hydroxymethyl-7,8-dihydropterin diphosphate. Reaction R03503. No gene is listed for this step.
Step 9: From the product of step 7: 6-(Hydroxymethyl)-7,8-dihydropterin => Dihydropteroate. 6-(Hydroxymethyl)-7,8-dihydropterin + 4-Aminobenzoate <=> Dihydropteroate + H2O (R03066, EC 2.5.1.15). Catalysed by dihydropteroate synthase: folP (CJ263_02745).
Step 10: From the product of step 8: 6-Hydroxymethyl-7,8-dihydropterin diphosphate => Dihydropteroate. 6-Hydroxymethyl-7,8-dihydropterin diphosphate + 4-Aminobenzoate <=> Diphosphate + Dihydropteroate (R03067, EC 2.5.1.15). Catalysed by dihydropteroate synthase: folP.
Step 11: Dihydropteroate => Dihydrofolate. ATP + Dihydropteroate + L-Glutamate <=> ADP + Orthophosphate + Dihydrofolate (R02237, EC 6.3.2.12, 6.3.2.17). Catalysed by dihydrofolate synthase / folylpolyglutamate synthase: CJ263_12850.
Step 12: Dihydrofolate <=> Tetrahydrofolate. Tetrahydrofolate + NAD+ <=> Dihydrofolate + NADH + H+ (R00936, EC 1.5.1.3). Catalysed by dihydrofolate reductase: CJ263_13020. Alternatively: Tetrahydrofolate + NADP+ <=> Dihydrofolate + NADPH + H+ (R00939, EC 1.5.1.3). Catalysed by dihydrofolate reductase: CJ263_13020.

Reaction sequence 11 (genes listed for only part of it):
Step 1: Chorismate <=> Isochorismate. Reaction R01717. No gene is listed for this step.
Step 2: Isochorismate => 2-Succinyl-5-enolpyruvyl-6-hydroxy-3-cyclohexene-1-carboxylate. Isochorismate + 2-Oxoglutarate <=> 2-Succinyl-5-enolpyruvyl-6-hydroxy-3-cyclohexene-1-carboxylate + CO2 (R08165, EC 2.2.1.9). Catalysed by 2-succinyl-5-enolpyruvyl-6-hydroxy-3-cyclohexene-1-carboxylate synthase: menD (CJ263_00425).
Step 3: 2-Succinyl-5-enolpyruvyl-6-hydroxy-3-cyclohexene-1-carboxylate => (1R,6R)-6-Hydroxy-2-succinylcyclohexa-2,4-diene-1-carboxylate. Reaction R08166. No gene is listed for this step.
Step 4: (1R,6R)-6-Hydroxy-2-succinylcyclohexa-2,4-diene-1-carboxylate => 2-Succinylbenzoate. 2-Succinylbenzoate + H2O <=> (1R,6R)-6-Hydroxy-2-succinylcyclohexa-2,4-diene-1-carboxylate (R04031, EC 4.2.1.113). Catalysed by o-succinylbenzoate synthase: CJ263_00385.
Step 5: 2-Succinylbenzoate => 2-Succinylbenzoyl-CoA. ATP + 2-Succinylbenzoate + CoA <=> AMP + Diphosphate + 2-Succinylbenzoyl-CoA (R04030, EC 6.2.1.26). Catalysed by o-succinylbenzoate---CoA ligase: CJ263_00375.
Step 6: 2-Succinylbenzoyl-CoA => 1,4-Dihydroxy-2-naphthoyl-CoA. 2-Succinylbenzoyl-CoA <=> 1,4-Dihydroxy-2-naphthoyl-CoA + H2O (R07263, EC 4.1.3.36). Catalysed by naphthoate synthase: CJ263_19325.
Step 7: 1,4-Dihydroxy-2-naphthoyl-CoA => 1,4-Dihydroxy-2-naphthoate. 1,4-Dihydroxy-2-naphthoyl-CoA + H2O <=> 1,4-Dihydroxy-2-naphthoate + CoA (R07262, EC 3.1.2.28). Catalysed by 1,4-dihydroxy-2-naphthoyl-CoA hydrolase: CJ263_00435.
Step 8: 1,4-Dihydroxy-2-naphthoate + all-trans-Polyprenyl diphosphate => Demethylmenaquinol. all-trans-Polyprenyl diphosphate + 1,4-Dihydroxy-2-naphthoate <=> Demethylmenaquinol + Diphosphate + CO2 (R10757, EC 2.5.1.74). Catalysed by 1,4-dihydroxy-2-naphthoate polyprenyltransferase: menA (CJ263_00405).
Step 9: Demethylmenaquinol => Menaquinol. Demethylmenaquinol + S-Adenosyl-L-methionine <=> Menaquinol + S-Adenosyl-L-homocysteine (R09736, EC 2.1.1.163). Catalysed by demethylmenaquinone methyltransferase / 2-methoxy-6-polyprenyl-1,4-benzoquinol methylase: CJ263_13750.

Reaction sequence 12 (genes listed for only part of it):
Step 1: L-Glutamyl-tRNA(Glu) => (S)-4-Amino-5-oxopentanoate. Reaction R04109 (hemA), as in step 2 of reaction sequence 1.
Step 2: (S)-4-Amino-5-oxopentanoate => 5-Aminolevulinate. Reaction R02272 (hemL), as in step 3 of reaction sequence 1.
Step 3: 5-Aminolevulinate => Porphobilinogen. Reaction R00036 (CJ263_07485), as in step 4 of reaction sequence 1.
Step 4: Porphobilinogen => Hydroxymethylbilane. Reaction R00084 (CJ263_07450), as in step 5 of reaction sequence 1.
Step 5: Hydroxymethylbilane => Uroporphyrinogen III. Reaction R03165 (CJ263_10015), as in step 6 of reaction sequence 1.
Step 6: Uroporphyrinogen III => Precorrin 2. 2 S-Adenosyl-L-methionine + Uroporphyrinogen III <=> 2 S-Adenosyl-L-homocysteine + Precorrin 2 (R03194, EC 2.1.1.107). Catalysed by uroporphyrin-III C-methyltransferase: cobA (CJ263_13300).
Step 7: Precorrin 2 => Sirohydrochlorin. Precorrin 2 + NAD+ <=> Sirohydrochlorin + NADH + H+ (R03947, EC 1.3.1.76). Catalysed by precorrin-2 dehydrogenase: CJ263_16315.
Step 8: Sirohydrochlorin => Siroheme. Reaction R02864. No gene is listed for this step.

Reaction sequence 13 (genes listed for only part of it):
Step 1: L-Tryptophan => L-Formylkynurenine. L-Tryptophan + Oxygen <=> L-Formylkynurenine (R00678, EC 1.13.11.11). Catalysed by tryptophan 2,3-dioxygenase: CJ263_09440.
Step 2: L-Formylkynurenine => L-Kynurenine. Reaction R01959. No gene is listed for this step.
Step 3: L-Kynurenine => 3-Hydroxy-L-kynurenine. L-Kynurenine + Oxygen + NADPH + H+ <=> 3-Hydroxy-L-kynurenine + NADP+ + H2O (R01960, EC 1.14.13.9). Catalysed by kynurenine 3-monooxygenase: CJ263_13985.
Step 4: 3-Hydroxy-L-kynurenine => 3-Hydroxyanthranilate. 3-Hydroxy-L-kynurenine + H2O <=> 3-Hydroxyanthranilate + L-Alanine (R02668, EC 3.7.1.3). Catalysed by kynureninase: kynU (CJ263_13925).
Step 5: 3-Hydroxyanthranilate => 2-Amino-3-carboxymuconate semialdehyde. 3-Hydroxyanthranilate + Oxygen <=> 2-Amino-3-carboxymuconate semialdehyde (R02665, EC 1.13.11.6). Catalysed by 3-hydroxyanthranilate 3,4-dioxygenase: CJ263_09155.
Step 6: 2-Amino-3-carboxymuconate semialdehyde => Quinolinate. Quinolinate + H2O <=> 2-Amino-3-carboxymuconate semialdehyde (R04293). Non-enzymatic.
Step 7: Quinolinate => Nicotinate D-ribonucleotide. Nicotinate D-ribonucleotide + Diphosphate + CO2 <=> Quinolinate + 5-Phospho-alpha-D-ribose 1-diphosphate (R03348, EC 2.4.2.19). Catalysed by nicotinate-nucleotide pyrophosphorylase (carboxylating): nadC (CJ263_17850).
Step 8: Nicotinate D-ribonucleotide => Deamino-NAD+. ATP + Nicotinate D-ribonucleotide <=> Diphosphate + Deamino-NAD+ (R03005, EC 2.7.7.18). Catalysed by nicotinate-nucleotide adenylyltransferase: CJ263_07135.
Step 9: Deamino-NAD+ => NAD+. ATP + Deamino-NAD+ + Ammonia <=> AMP + Diphosphate + NAD+ (R00189, EC 6.3.1.5). Catalysed by NAD+ synthase: nadE (CJ263_13445).

Reaction sequence 14:
Step 1: L-Glutamine => Carbamoyl phosphate. 2 ATP + L-Glutamine + HCO3- + H2O <=> 2 ADP + Orthophosphate + L-Glutamate + Carbamoyl phosphate (R00575, EC 6.3.5.5). Catalysed by carbamoyl-phosphate synthase large subunit: CJ263_17660; carbamoyl-phosphate synthase small subunit: CJ263_03470.
Step 2: Carbamoyl phosphate => N-Carbamoyl-L-aspartate. Carbamoyl phosphate + L-Aspartate <=> Orthophosphate + N-Carbamoyl-L-aspartate (R01397, EC 2.1.3.2). Catalysed by aspartate carbamoyltransferase catalytic subunit: CJ263_15020.
Step 3: N-Carbamoyl-L-aspartate => (S)-Dihydroorotate. (S)-Dihydroorotate + H2O <=> N-Carbamoyl-L-aspartate (R01993, EC 3.5.2.3). Catalysed by dihydroorotase: CJ263_00120, CJ263_10035.
Step 4: (S)-Dihydroorotate => Orotate. (S)-Dihydroorotate + Quinone <=> Orotate + Hydroquinone (R01868, EC 1.3.5.2). Catalysed by dihydroorotate dehydrogenase: CJ263_02105.
Step 5: Orotate + 5-Phospho-alpha-D-ribose 1-diphosphate => Orotidine 5'-phosphate. Orotidine 5'-phosphate + Diphosphate <=> Orotate + 5-Phospho-alpha-D-ribose 1-diphosphate (R01870, EC 2.4.2.10). Catalysed by orotate phosphoribosyltransferase: CJ263_14145.
Step 6: Orotidine 5'-phosphate => UMP. Orotidine 5'-phosphate <=> UMP + CO2 (R00965, EC 4.1.1.23). Catalysed by orotidine-5'-phosphate decarboxylase: pyrF (CJ263_02365).

Reaction sequence 15 (genes listed for only part of it):
Step 1: GTP => (8S)-3',8-Cyclo-7,8-dihydroguanosine 5'-triphosphate. GTP + S-Adenosyl-L-methionine + Reduced acceptor <=> (8S)-3',8-Cyclo-7,8-dihydroguanosine 5'-triphosphate + 5'-Deoxyadenosine + L-Methionine + Acceptor (R09394, EC 4.1.99.22). Catalysed by GTP 3',8-cyclase: moaA (CJ263_00985).
Step 2: (8S)-3',8-Cyclo-7,8-dihydroguanosine 5'-triphosphate => Precursor Z. (8S)-3',8-Cyclo-7,8-dihydroguanosine 5'-triphosphate + H2O <=> Precursor Z + Diphosphate (R11372, EC 4.6.1.17). Catalysed by cyclic pyranopterin monophosphate synthase: moaC (CJ263_00980).
Step 3: Precursor Z => Molybdopterin. Precursor Z + 2 Thiocarboxy-[sulfur-carrier protein] <=> Molybdopterin + 2 Sulfur-carrier protein (R09395, EC 2.8.1.12). Catalysed by molybdopterin synthase catalytic subunit: CJ263_00990.
Step 4: Molybdopterin => Adenylated molybdopterin. Reaction R09726. No gene is listed for this step.
Step 5: Adenylated molybdopterin => Molybdoenzyme molybdenum cofactor. Adenylated molybdopterin + Molybdate <=> Molybdoenzyme molybdenum cofactor + AMP + H2O (R09735, EC 2.10.1.1). Catalysed by molybdopterin molybdotransferase: CJ263_00960.

Reaction sequence 16 (genes listed for only part of it):
Step 1: Tetrahydrofolate => 5,10-Methylenetetrahydrofolate. 5,10-Methylenetetrahydrofolate + Glycine + H2O <=> Tetrahydrofolate + L-Serine (R00945, EC 2.1.2.1). Catalysed by glycine hydroxymethyltransferase: glyA (CJ263_18295).
Step 2: 5,10-Methylenetetrahydrofolate <=> 5,10-Methenyltetrahydrofolate. 5,10-Methylenetetrahydrofolate + NADP+ <=> 5,10-Methenyltetrahydrofolate + NADPH (R01220, EC 1.5.1.5). Catalysed by methylenetetrahydrofolate dehydrogenase (NADP+) / methenyltetrahydrofolate cyclohydrolase: CJ263_03370.
Step 3: 5,10-Methenyltetrahydrofolate <=> 10-Formyltetrahydrofolate. 5,10-Methenyltetrahydrofolate + H2O <=> 10-Formyltetrahydrofolate + H+ (R01655, EC 3.5.4.9). Catalysed by methylenetetrahydrofolate dehydrogenase (NADP+) / methenyltetrahydrofolate cyclohydrolase: CJ263_03370.
Step 4: 10-Formyltetrahydrofolate => Tetrahydrofolate. Reaction R00943. No gene is listed for this step.

Further reactions:
- Thiamin monophosphate => Thiamin diphosphate. ATP + Thiamin monophosphate <=> ADP + Thiamin diphosphate (R00617, EC 2.7.4.16). Catalysed by thiamine-monophosphate kinase: thiL (CJ263_07625).
- 2-Methoxy-6-all-trans-polyprenyl-1,4-benzoquinol => 5-Methoxy-2-methyl-3-(all-trans-polyprenyl)benzene-1,4-diol. S-Adenosyl-L-methionine + 2-Methoxy-6-all-trans-polyprenyl-1,4-benzoquinol <=> S-Adenosyl-L-homocysteine + 5-Methoxy-2-methyl-3-(all-trans-polyprenyl)benzene-1,4-diol (R09737, EC 2.1.1.201). Catalysed by demethylmenaquinone methyltransferase / 2-methoxy-6-polyprenyl-1,4-benzoquinol methylase: CJ263_13750.
- Cob(II)yrinate a,c diamide => Adenosyl cobyrinate a,c diamide. 2 ATP + 2 Cob(II)yrinate a,c diamide + [Reduced NADPH---hemoprotein reductase] <=> 2 Triphosphate + 2 Adenosyl cobyrinate a,c diamide + [Oxidized NADPH---hemoprotein reductase] (R12184, EC 2.5.1.17). Catalysed by cob(I)alamin adenosyltransferase: CJ263_01670.
- Coproporphyrin III => Fe-coproporphyrin III. Fe-coproporphyrin III + 2 H+ <=> Coproporphyrin III + Fe2+ (R11329, EC 4.99.1.9). Catalysed by protoporphyrin/coproporphyrin ferrochelatase: CJ263_07425.
- D-Fructose 6-phosphate => D-Mannose 6-phosphate. D-Mannose 6-phosphate <=> D-Fructose 6-phosphate (R00772, EC 5.3.1.8). Catalysed by mannose-6-phosphate isomerase: CJ263_14450.
- UDP-glucose => UDP-glucuronate. UDP-glucose + H2O + 2 NAD+ <=> UDP-glucuronate + 2 NADH + 2 H+ (R00286, EC 1.1.1.22). Catalysed by UDPglucose 6-dehydrogenase: CJ263_00535.
- L-Gulonate => L-Gulono-1,4-lactone. L-Gulono-1,4-lactone + H2O <=> L-Gulonate (R02933, EC 3.1.1.17). Catalysed by gluconolactonase: CJ263_01855, CJ263_04675.
- 2-Oxo-3-hydroxy-4-phosphobutanoate <=> O-Phospho-4-hydroxy-L-threonine. O-Phospho-4-hydroxy-L-threonine + 2-Oxoglutarate <=> 2-Oxo-3-hydroxy-4-phosphobutanoate + L-Glutamate (R05085, EC 2.6.1.52). Catalysed by phosphoserine aminotransferase: CJ263_18830.
- 3-Amino-2-oxopropyl phosphate => Pyridoxine phosphate. 3-Amino-2-oxopropyl phosphate + 1-Deoxy-D-xylulose 5-phosphate <=> Pyridoxine phosphate + Orthophosphate + 2 H2O (R05838, EC 2.6.99.2). Catalysed by pyridoxine 5-phosphate synthase: CJ263_03880.
- Pyridoxine phosphate => Pyridoxal phosphate. Pyridoxine phosphate + Oxygen <=> Hydrogen peroxide + Pyridoxal phosphate (R00278, EC 1.4.3.5). Catalysed by pyridoxamine 5'-phosphate oxidase: CJ263_14705, pdxH (CJ263_15040).
- Thiamin monophosphate => Thiamine. Thiamin monophosphate + H2O <=> Thiamine + Orthophosphate (R02135, EC 3.1.3.1). Catalysed by alkaline phosphatase: CJ263_05690.
- 8-Amino-7-(carboxyamino)nonanoate => Dethiobiotin. 8-Amino-7-(carboxyamino)nonanoate + ATP <=> Dethiobiotin + ADP + Orthophosphate (R12934, EC 6.3.3.3). Catalysed by dethiobiotin synthetase: bioD.
- Chorismate => 4-Amino-4-deoxychorismate. Chorismate + L-Glutamine <=> 4-Amino-4-deoxychorismate + L-Glutamate (R01716, EC 2.6.1.85). Catalysed by para-aminobenzoate synthetase component I: CJ263_20795.
- Phylloquinol => Vitamin K1 epoxide. Gla protein + Vitamin K1 epoxide + H2O <=> Gla protein precursor + Phylloquinol + CO2 + Oxygen (R05144, EC 4.1.1.90). Catalysed by vitamin K-dependent gamma-carboxylase: CJ263_05790.
- Phylloquinone => Phylloquinol. Phylloquinone + NADH + H+ <=> Phylloquinol + NAD+ (R03816, EC 1.6.5.2). Catalysed by NAD(P)H dehydrogenase (quinone): CJ263_15295.
- Heme => Heme O. Heme + H2O + trans,trans-Farnesyl diphosphate <=> Heme O + Diphosphate (R07411, EC 2.5.1.141). Catalysed by heme o synthase: cyoE (CJ263_04170).
- Heme O => Heme A. Heme O + H2O + 2 Acceptor <=> Heme A + 2 Reduced acceptor (R07412, EC 1.17.99.9). Catalysed by heme a synthase: CJ263_01950.
- GTP => 7,8-Dihydroneopterin 3'-triphosphate. GTP + H2O <=> 7,8-Dihydroneopterin 3'-triphosphate + Formate (R00424, EC 3.5.4.16). Catalysed by GTP cyclohydrolase IA: CJ263_02835, folE.
- 7,8-Dihydroneopterin 3'-triphosphate => 6-Pyruvoyltetrahydropterin. 7,8-Dihydroneopterin 3'-triphosphate <=> 6-Pyruvoyltetrahydropterin + Triphosphate (R04286, EC 4.2.3.12). Catalysed by 6-pyruvoyltetrahydropterin/6-carboxytetrahydropterin synthase: CJ263_08860, CJ263_14445.
- Menaquinol => 2,3-Epoxymenaquinone. 2,3-Epoxymenaquinone + Gla protein + H2O <=> Menaquinol + Gla protein precursor + CO2 + Oxygen (R09991, EC 4.1.1.90). Catalysed by vitamin K-dependent gamma-carboxylase: CJ263_05790.
- Menaquinone => Menaquinol. Menaquinone + H+ + NADH <=> Menaquinol + NAD+ (R02964, EC 1.6.5.2). Catalysed by NAD(P)H dehydrogenase (quinone): CJ263_15295.
- NAD+ => NADP+. ATP + NAD+ <=> ADP + NADP+ (R00104, EC 2.7.1.23). Catalysed by NAD+ kinase: CJ263_03870.
- Dihydrofolate <=> Folate. Dihydrofolate + NAD+ <=> Folate + NADH + H+ (R02235, EC 1.5.1.3). Catalysed by dihydrofolate reductase: CJ263_13020.
- Folate => Tetrahydrofolate. Tetrahydrofolate + 2 NAD+ <=> Folate + 2 NADH + 2 H+ (R00937, EC 1.5.1.3). Catalysed by dihydrofolate reductase: CJ263_13020.
- Tetrahydrofolate <=> THF-L-glutamate. ATP + Tetrahydrofolate + L-Glutamate <=> ADP + Orthophosphate + THF-L-glutamate (R00942, EC 6.3.2.17). Catalysed by dihydrofolate synthase / folylpolyglutamate synthase: CJ263_12850.
- Folate => Tetrahydrofolate. Tetrahydrofolate + 2 NADP+ <=> Folate + 2 NADPH + 2 H+ (R00940, EC 1.5.1.3). Catalysed by dihydrofolate reductase: CJ263_13020.
- Dihydrofolate <=> Folate. Dihydrofolate + NADP+ <=> Folate + NADPH + H+ (R02236, EC 1.5.1.3). Catalysed by dihydrofolate reductase: CJ263_13020.
- UDP-glucuronate <=> UDP-D-galacturonate (R01385, EC 5.1.3.6). Catalysed by UDP-glucuronate 4-epimerase: CJ263_00540.
- Enzyme N6-(dihydrolipoyl)lysine <=> Enzyme N6-(lipoyl)lysine. Enzyme N6-(dihydrolipoyl)lysine + NAD+ <=> Enzyme N6-(lipoyl)lysine + NADH + H+ (R07618, EC 1.8.1.4). Catalysed by dihydrolipoyl dehydrogenase: lpdA (CJ263_14935), lpdA (CJ263_20810).
- L-Methionine => S-Adenosyl-L-methionine. Orthophosphate + Diphosphate + S-Adenosyl-L-methionine <=> ATP + L-Methionine + H2O (R00177, EC 2.5.1.6). Catalysed by S-adenosylmethionine synthetase: CJ263_13110.
- Cob(I)alamin => Cobamide coenzyme. ATP + Cob(I)alamin <=> Triphosphate + Cobamide coenzyme (R01492, EC 2.5.1.17). Catalysed by cob(I)alamin adenosyltransferase: CJ263_01670.
- 3-(4-Hydroxyphenyl)pyruvate => Homogentisate. 3-(4-Hydroxyphenyl)pyruvate + Oxygen <=> Homogentisate + CO2 (R02521, EC 1.13.11.27). Catalysed by 4-hydroxyphenylpyruvate dioxygenase: hppD (CJ263_11310).
- L-Cysteine => [Enzyme]-S-sulfanylcysteine. [Enzyme]-cysteine + L-Cysteine <=> [Enzyme]-S-sulfanylcysteine + L-Alanine (R07460, EC 2.8.1.7). Catalysed by cysteine desulfurase: CJ263_01130.
- 7,8-Dihydrobiopterin => Tetrahydrobiopterin. Tetrahydrobiopterin + NADP+ <=> 7,8-Dihydrobiopterin + NADPH + H+ (R11765, EC 1.5.1.3). Catalysed by dihydrofolate reductase: CJ263_13020.
- THF-polyglutamate <=> THF-polyglutamate. ATP + THF-polyglutamate(n) + L-Glutamate <=> ADP + Orthophosphate + THF-polyglutamate(n+1) (R04241, EC 6.3.2.17). Catalysed by dihydrofolate synthase / folylpolyglutamate synthase: CJ263_12850.

The pathway described above: Biosynthesis of cofactors - Maribacter cobaltidurans
KEGG pathway marb01240
Class: Pathway map

Modules complete in this genome:
- Adenine ribonucleotide biosynthesis, IMP => ADP,ATP (M00049)
- Pyrimidine ribonucleotide biosynthesis, UMP => UDP/UTP,CDP/CTP (M00052)
- Pantothenate biosynthesis, valine/L-aspartate => pantothenate (M00119)
- Coenzyme A biosynthesis, pantothenate => CoA (M00120)
- Heme biosynthesis, plants and bacteria, glutamate => heme (M00121)
- Biotin biosynthesis, pimeloyl-ACP/CoA => biotin (M00123)
- Lipoic acid biosynthesis, plants and bacteria, octanoyl-ACP => dihydrolipoyl-E2/H (M00881)
